Organism: Mus musculus
Category: Metabolic

## Summary
A triglyceride (TG, triacylglycerol, TAG, or triacylglyceride) is an ester derived from glycerol and three fatty acids. Triglycerides are the main constituents of body fat in humans and other animals, as well as vegetable fat. They are also present in the blood to enable the bidirectional transference of adipose fat and blood glucose from the liver, and are a major component of human skin oils (Wikipedia). De novo biosynthesis of triglycerides is also known as the phosphatidic acid pathway, and it is mainly associated with the liver and adipose tissue. All membrane-localized enzymes are coloured dark green in the image. First, dihydroxyacetone phosphate (or glycerone phosphate) from glycolysis is used by the cytosolic enzyme glycerol-3-phosphate dehydrogenase [NAD(+)] to synthesize sn-glycerol 3-phosphate. Second, the mitochondrial outer membrane enzyme glycerol-3-phosphate acyltransferase esterifies an acyl-group to the sn-1 position of sn-glycerol 3-phosphate to form 1-acyl-sn-glycerol 3-phosphate (lysophosphatidic acid or LPA). The next three steps are localized to the endoplasmic reticulum membrane. The enzyme 1-acyl-sn-glycerol-3-phosphate acyltransferase converts LPA into phosphatidic acid (1,2-diacyl-sn-glycerol 3-phosphate) by esterifying an acyl-group to the sn-2 position of the glycerol backbone. Next, magnesium-dependent phosphatidate phosphatase catalyzes the conversion of phosphatidic acid into diacylglycerol. Last, the enzyme diacylglycerol O-acyltransferase synthesizes triacylglycerol from diacylglycerol and a fatty acyl-CoA.

## Proteins
Diacylglycerol O-acyltransferase 1 (Dgat1, Q9Z2A7); Glycerol-3-phosphate acyltransferase 1, mitochondrial (Gpam, Q61586); Phosphatidate phosphatase LPIN1 (Lpin1, Q91ZP3); 1-acyl-sn-glycerol-3-phosphate acyltransferase beta (Agpat2, Q8K3K7); Glycerol-3-phosphate dehydrogenase [NAD(+)], cytoplasmic (Gpd1, P13707)

## Metabolites
Coenzyme A; DG(18:3(6Z,9Z,12Z)/18:3(9Z,12Z,15Z)/0:0); Dihydroxyacetone phosphate; Glycerol 3-phosphate; Hydrogen Ion; LPA(18:3(6Z,9Z,12Z)/0:0); NAD; NADH; Osbondoyl-CoA; PA(18:3(6Z,9Z,12Z)/18:3(9Z,12Z,15Z)); Phosphate; TG(18:3(6Z,9Z,12Z)/18:3(9Z,12Z,15Z)/22:5(4Z,7Z,10Z,13Z,16Z)); Water; alpha-Linolenoyl-CoA; gamma-Linolenoyl-CoA

## Steps
1. NADH + Dihydroxyacetone phosphate + Hydrogen Ion => NAD + Glycerol 3-phosphate; catalysed by Glycerol-3-phosphate dehydrogenase [NAD(+)], cytoplasmic (Gpd1)
2. gamma-Linolenoyl-CoA + Glycerol 3-phosphate => Coenzyme A + LPA(18:3(6Z,9Z,12Z)/0:0); catalysed by Glycerol-3-phosphate acyltransferase 1, mitochondrial (Gpam)
3. Transport: LPA(18:3(6Z,9Z,12Z)/0:0) [Mitochondrial Outer Membrane] => LPA(18:3(6Z,9Z,12Z)/0:0) [Endoplasmic Reticulum Membrane]
4. alpha-Linolenoyl-CoA + LPA(18:3(6Z,9Z,12Z)/0:0) => Coenzyme A + PA(18:3(6Z,9Z,12Z)/18:3(9Z,12Z,15Z)); catalysed by 1-acyl-sn-glycerol-3-phosphate acyltransferase beta (Agpat2)
5. Water + PA(18:3(6Z,9Z,12Z)/18:3(9Z,12Z,15Z)) => DG(18:3(6Z,9Z,12Z)/18:3(9Z,12Z,15Z)/0:0) + Phosphate; catalysed by Phosphatidate phosphatase LPIN1 (Lpin1)
6. Osbondoyl-CoA + DG(18:3(6Z,9Z,12Z)/18:3(9Z,12Z,15Z)/0:0) => Coenzyme A + TG(18:3(6Z,9Z,12Z)/18:3(9Z,12Z,15Z)/22:5(4Z,7Z,10Z,13Z,16Z)); catalysed by Diacylglycerol O-acyltransferase 1 (Dgat1)

## Linked pathways
Glycolysis via Dihydroxyacetone phosphate

Pathway: De Novo Triacylglycerol Biosynthesis TG(18:3(6Z,9Z,12Z)/18:3(9Z,12Z,15Z)/22:5(4Z,7Z,10Z,13Z,16Z)) (SMP0066893, PW067903)